One subsystem of AGORA2 Klebsiella quasipneumoniae 700603, a genome-scale metabolic model of Klebsiella quasipneumoniae 700603, version 2.01: 4 reactions and 2 genes.
Reactions are grouped by the subsystem they have in other AGORA2 strains.

1. Coniferyl aldehyde:NADP oxidoreductase
   Coniferaldehyde + H2O + NADP+ <=> Ferulate + 2 H+ + NADPH  (cytoplasm)
   Genes: KP700603_RS17185 or WP_002910404.1

2. Coniferyl aldehyde:NAD oxidoreductase
   Coniferaldehyde + H2O + NAD+ <=> Ferulate + 2 H+ + NADH  (cytoplasm)
   Genes: WP_002910404.1 or KP700603_RS17185

3. sinapoyl aldehyde:NADP oxidoreductase
   H2O + NADP+ + Sinapaldehyde <=> 2 H+ + NADPH + Sinapate  (cytoplasm)
   Genes: KP700603_RS17185 or WP_002910404.1

4. sinapoyl aldehyde:NAD oxidoreductase
   H2O + NAD+ + Sinapaldehyde <=> 2 H+ + NADH + Sinapate  (cytoplasm)
   Genes: KP700603_RS17185 or WP_002910404.1

Subsystem: Phenylpropanoid biosynthesis